One subsystem of Lactobacillus collinoides DSM 20515 = JCM 1123 (Tjmoutinho/Lactobacillus), a genome-scale metabolic model of Secundilactobacillus collinoides DSM 20515 = JCM 1123: 10 reactions and 17 genes.
The model file names no subsystems; reactions are grouped by the subsystem or pathway that their identifiers have in BiGG, VMH, KEGG or MetaCyc, so a group may be only a fragment of its pathway.

1. L-Tyrosine:2-oxoglutarate aminotransferase, EC 2.6.1.1, 2.6.1.5, 2.6.1.57
   2-Oxoglutarate + L-Tyrosine <=> L-Glutamate + p-hydroxyphenylpyruvate  (cytosol)
   Genes: (1423733_._3_._peg_._1012 or 1423733_._3_._peg_._127 or 1423733_._3_._peg_._187 or 1423733_._3_._peg_._1977 or 1423733_._3_._peg_._1978 or 1423733_._3_._peg_._2072 or 1423733_._3_._peg_._2692 or 1423733_._3_._peg_._4186 or 1423733_._3_._peg_._621 or 1423733_._3_._peg_._916 or 1423733_._3_._peg_._960) or 1423733_._3_._peg_._1226 or 1423733_._3_._peg_._3413

2. (1R,6R)-6-hydroxy-2-succinylcyclohexa-2,4-diene-1-carboxylate hydrolyase (2-succinylbenzoate-forming), EC 4.2.1.113
   SHCHC => H2O + Succinylbenzoate  (cytosol)
   Genes: 1423733_._3_._peg_._4765

3. O-Succinylbenzoate:CoA ligase (AMP-forming), EC 6.2.1.26
   ATP + CoA + Succinylbenzoate => PPi + AMP + H+ + Succinylbenzoyl-CoA  (cytosol)
   Genes: 1423733_._3_._peg_._2413 or 1423733_._3_._peg_._2414

4. 4-(2-carboxyphenyl)-4-oxobutanoyl-CoA dehydratase (cyclizing), EC 4.1.3.36
   H+ + Succinylbenzoyl-CoA => H2O + 1,4-Dihydroxy-2-naphthoyl-CoA  (cytosol)
   Genes: 1423733_._3_._peg_._2415

5. all-trans-octaprenyl-diphosphate:4-hydroxybenzoate 3-octaprenyltransferase, EC 2.5.1.-, 2.5.1.39
   4-Hydroxybenzoate + Farnesylfarnesylgeraniol => PPi + H+ + 3-Octaprenyl-4-hydroxybenzoate  (cytosol)

6. 3-octaprenyl-4-hydroxybenzoate carboxy-lyase, EC 4.1.1.-
   H+ + 3-Octaprenyl-4-hydroxybenzoate => CO2 + 2-Octaprenylphenol  (cytosol)

7. rxn03397_c, EC 2.1.1.201
   S-Adenosyl-L-methionine + 2-Octaprenyl-6-methoxy-1,4-benzoquinone => S-Adenosyl-homocysteine + H+ + 2-Octaprenyl-3-methyl-6-methoxy-1,4-benzoquinone  (cytosol)

8. 2-Octaprenyl-3-methyl-6-methoxy-1,4-benzoquinone ,NADPH2:oxygen oxidoreductase, EC 1.14.13.-
   NADPH + O2 + H+ + 2-Octaprenyl-3-methyl-6-methoxy-1,4-benzoquinone => H2O + NADP + 2-Octaprenyl-3-methyl-5-hydroxy-6-methoxy-1,4-benzoquinone  (cytosol)

9. 3-demethylubiquinone-9 3-o-methyltransferase, EC 2.1.1.64
   S-Adenosyl-L-methionine + 2-Octaprenyl-3-methyl-5-hydroxy-6-methoxy-1,4-benzoquinone => S-Adenosyl-homocysteine + H+ + Ubiquinone-8  (cytosol)

10. S-adenosyl-L-methionine:3-(all-trans-octaprenyl)benzene-1,2-diol 2-O-methyltransferase, EC 2.1.1.222
   S-Adenosyl-L-methionine + 2-Octaprenyl-6-hydroxyphenol => S-Adenosyl-homocysteine + H+ + 2-Octaprenyl-6-methoxyphenol  (cytosol)

Genes: 1423733_._3_._peg_._1012, 1423733_._3_._peg_._127, 1423733_._3_._peg_._187, 1423733_._3_._peg_._1977, 1423733_._3_._peg_._1978, 1423733_._3_._peg_._2072, 1423733_._3_._peg_._2692, 1423733_._3_._peg_._4186, 1423733_._3_._peg_._621, 1423733_._3_._peg_._916, 1423733_._3_._peg_._960, 1423733_._3_._peg_._1226, 1423733_._3_._peg_._3413, 1423733_._3_._peg_._2415, 1423733_._3_._peg_._2413, 1423733_._3_._peg_._2414, 1423733_._3_._peg_._4765

Subsystem: Ubiquinone and other terpenoid-quinone biosynthesis